A KEGG organism pathway
Organism: Corynebacterium diphtheriae BH8 (Prokaryotes > Bacteria > Actinomycetota > Corynebacterium)
The steps and any description are KEGG's general ones. This genome's genes are matched to them by orthology.

## Reactions
  L-Methionine => S-Adenosyl-L-methionine. Orthophosphate + Diphosphate + S-Adenosyl-L-methionine <=> ATP + L-Methionine + H2O (R00177, EC 2.5.1.6). Catalysed by S-adenosylmethionine synthetase: metK (CDBH8_1302).
  3-Dehydroshikimate => 3,5-Dehydroshikimate. 3-Dehydroshikimate + NADP+ <=> 3,5-Dehydroshikimate + NADPH + H+ (R12885, EC 1.1.1.25). Catalysed by shikimate dehydrogenase: CDBH8_0977.

Name of this pathway: Biosynthesis of various plant secondary metabolites - Corynebacterium diphtheriae BH8
KEGG pathway cdb00999
Class: Metabolism > Biosynthesis of other secondary metabolites
